Pathway: Histidine metabolism - Neorhizobium galegae bv. orientalis HAMBI 540
KEGG pathway ngg00340
Organism: Neorhizobium galegae bv. orientalis HAMBI 540 (Prokaryotes > Bacteria > Alphaproteobacteria > Neorhizobium)
The steps and any description are KEGG's general ones. This genome's genes are matched to them by orthology.
Class: Metabolism > Amino acid metabolism

## Histidine biosynthesis, PRPP => histidine (module M00026, complete in this genome)
Step 1: 5-Phospho-alpha-D-ribose 1-diphosphate <=> 1-(5-Phospho-D-ribosyl)-ATP. 1-(5-Phospho-D-ribosyl)-ATP + Diphosphate <=> ATP + 5-Phospho-alpha-D-ribose 1-diphosphate (R01071, EC 2.4.2.17). Catalysed by ATP phosphoribosyltransferase: RG540_CH03390; ATP phosphoribosyltransferase regulatory subunit: RG540_CH03380.
Step 2: 1-(5-Phospho-D-ribosyl)-ATP => Phosphoribosyl-AMP. 1-(5-Phospho-D-ribosyl)-ATP + H2O <=> Phosphoribosyl-AMP + Diphosphate (R04035, EC 3.6.1.31). Catalysed by phosphoribosyl-ATP pyrophosphohydrolase: RG540_CH40800.
Step 3: Phosphoribosyl-AMP => 5-(5-Phospho-D-ribosylaminoformimino)-1-(5-phosphoribosyl)-imidazole-4-carboxamide. Phosphoribosyl-AMP + H2O <=> 5-(5-Phospho-D-ribosylaminoformimino)-1-(5-phosphoribosyl)-imidazole-4-carboxamide (R04037, EC 3.5.4.19). Catalysed by phosphoribosyl-AMP cyclohydrolase: RG540_CH18690.
Step 4: 5-(5-Phospho-D-ribosylaminoformimino)-1-(5-phosphoribosyl)-imidazole-4-carboxamide <=> N-(5'-Phospho-D-1'-ribulosylformimino)-5-amino-1-(5''-phospho-D-ribosyl)-4-imidazolecarboxamide (R04640, EC 5.3.1.16). Catalysed by phosphoribosylformimino-5-aminoimidazole carboxamide ribotide isomerase: RG540_CH40820.
Step 5: N-(5'-Phospho-D-1'-ribulosylformimino)-5-amino-1-(5''-phospho-D-ribosyl)-4-imidazolecarboxamide => D-erythro-1-(Imidazol-4-yl)glycerol 3-phosphate. N-(5'-Phospho-D-1'-ribulosylformimino)-5-amino-1-(5''-phospho-D-ribosyl)-4-imidazolecarboxamide + L-Glutamine <=> D-erythro-1-(Imidazol-4-yl)glycerol 3-phosphate + 1-(5'-Phosphoribosyl)-5-amino-4-imidazolecarboxamide + L-Glutamate (R04558, EC 4.3.2.10). Catalysed by imidazole glycerol-phosphate synthase subunit HisF: RG540_CH40810; imidazole glycerol-phosphate synthase subunit HisH: RG540_CH40830.
Step 6: D-erythro-1-(Imidazol-4-yl)glycerol 3-phosphate => 3-(Imidazol-4-yl)-2-oxopropyl phosphate. D-erythro-1-(Imidazol-4-yl)glycerol 3-phosphate <=> 3-(Imidazol-4-yl)-2-oxopropyl phosphate + H2O (R03457, EC 4.2.1.19). Catalysed by imidazoleglycerol-phosphate dehydratase: RG540_CH40850.
Step 7: 3-(Imidazol-4-yl)-2-oxopropyl phosphate <=> L-Histidinol phosphate. L-Histidinol phosphate + 2-Oxoglutarate <=> 3-(Imidazol-4-yl)-2-oxopropyl phosphate + L-Glutamate (R03243, EC 2.6.1.9). Catalysed by histidinol-phosphate aminotransferase: RG540_CH36040, RG540_CH09450, RG540_CH38100, RG540_PA07200.
Step 8: L-Histidinol phosphate => L-Histidinol. L-Histidinol phosphate + H2O <=> L-Histidinol + Orthophosphate (R03013, EC 3.1.3.15). Catalysed by histidinol-phosphatase: RG540_CH30940.
Step 9: L-Histidinol => L-Histidinal. L-Histidinol + NAD+ <=> L-Histidinal + NADH + H+ (R03012, EC 1.1.1.23). Catalysed by histidinol dehydrogenase: RG540_PA05410.
Step 10: L-Histidinal => L-Histidine. L-Histidinal + H2O + NAD+ <=> L-Histidine + NADH + H+ (R01163, EC 1.1.1.23). Catalysed by histidinol dehydrogenase: RG540_PA05410.

## Histidine degradation, histidine => N-formiminoglutamate => glutamate (module M00045, complete in this genome)
Step 1: L-Histidine => Urocanate. L-Histidine <=> Urocanate + Ammonia (R01168, EC 4.3.1.3). Catalysed by histidine ammonia-lyase: RG540_PA03550.
Step 2: Urocanate => 4-Imidazolone-5-propanoate. 4-Imidazolone-5-propanoate <=> Urocanate + H2O (R02914, EC 4.2.1.49). Catalysed by urocanate hydratase: RG540_PA03530.
Step 3: 4-Imidazolone-5-propanoate => N-Formimino-L-glutamate. 4-Imidazolone-5-propanoate + H2O <=> N-Formimino-L-glutamate (R02288, EC 3.5.2.7). Catalysed by imidazolonepropionase: RG540_PA03560.
Step 4: N-Formimino-L-glutamate => N-Formyl-L-glutamate. N-Formimino-L-glutamate + H2O <=> N-Formyl-L-glutamate + Ammonia (R02286, EC 3.5.3.13). Catalysed by formimidoylglutamate deiminase: RG540_PA03570.
Step 5: N-Formyl-L-glutamate => L-Glutamate. N-Formyl-L-glutamate + H2O <=> Formate + L-Glutamate (R00525, EC 3.5.1.68). Catalysed by N-formylglutamate deformylase: RG540_PA03540.

## Further reactions
* Imidazole-4-acetaldehyde => Imidazole-4-acetate. Imidazole-4-acetaldehyde + NAD+ + H2O <=> Imidazole-4-acetate + NADH + H+ (R04065, EC 1.2.1.3). Catalysed by aldehyde dehydrogenase (NAD+): RG540_PA08390, RG540_CH19430, RG540_CH28640.
* N-Methylhistamine => Methylimidazole acetaldehyde. N-Methylhistamine + H2O + Oxygen <=> Methylimidazole acetaldehyde + Ammonia + Hydrogen peroxide (R04674, EC 1.4.3.4). Catalysed by monoamine oxidase: RG540_PA03170.

## Modules complete in this genome
* Histidine biosynthesis, PRPP => histidine (M00026)
* Histidine degradation, histidine => N-formiminoglutamate => glutamate (M00045)
